One subsystem of 1033741.6 (emmamglass/ProbioticsAndWomensHealth), a genome-scale metabolic model of Microvirga massiliensis: 89 reactions and 248 genes.
The model file names no subsystems; reactions are grouped by the subsystem or pathway that their identifiers have in BiGG, VMH, KEGG or MetaCyc, so a group may be only a fragment of its pathway.
Gene identifiers with a prefix, such as mkr:MKOR_38700, appear to be sequence matches in KEGG and can belong to other species.

- GDP + trdrd <=> dGDP + H2O + trdox in the cytosol. 2'-Deoxyguanosine 5'-diphosphate:oxidized-thioredoxin (EC 1.17.4.1), encoded by mkr:MKOR_38700 or miv:C4E04_09005.
- ATP + dGDP <=> dGTP + ADP in the cytosol. Dgdp Phosphotransferase (EC 2.7.4.6), encoded by miv:C4E04_12510.
- Phosphoenolpyruvate + H+ + dGDP <=> Pyruvate + dGTP in the cytosol. dATP:pyruvate O2-phosphotransferase (EC 2.7.1.40), encoded by moc:BB934_09020 or sno:Snov_2767 or azm:DM194_23800.
- GDP + Phosphoenolpyruvate + H+ <=> Pyruvate + GTP in the cytosol. GTP:pyruvate 2-O-phosphotransferase (EC 2.7.1.40), encoded by moc:BB934_09020 or sno:Snov_2767 or azm:DM194_23800.
- Phosphoenolpyruvate + H+ + dADP <=> Pyruvate + dATP in the cytosol. dATP:pyruvate 2-O-phosphotransferase (EC 2.7.1.40), encoded by moc:BB934_09020 or sno:Snov_2767 or azm:DM194_23800.
- ATP + dADP <=> dATP + ADP in the cytosol. Dadp Phosphotransferase (EC 2.7.4.6), encoded by miv:C4E04_12510.
- H2O + dGTP => PPi + 2 H+ + dGMP in the cytosol. 2'-Deoxyguanosine 5'-triphosphate diphosphohydrolase (EC 3.6.1.-, 3.6.1.19), encoded by tab:CIG75_02640 or moc:BB934_16960 or noh:G5V57_13955 or cst:CLOST_0588.
- dGMP + H2O => Deoxyguanosine + Phosphate in the cytosol. 2'-Deoxyguanosine 5'-monophosphate phosphohydrolase (EC 3.1.3.5), encoded by moc:BB934_23475 or mdv:C5Q96_06450 or lne:FZC33_16840 or hip:CGSHiEE_04680 or stes:MG068_08955 or fpa:FPR_16530.
- H2O + dGTP <=> Deoxyguanosine + H+ + Triphosphate in the cytosol. dGTP triphosphohydrolase (EC 3.1.5.1), encoded by mico:GDR74_08600.
- ATP + H+ + dGMP <=> ADP + dGDP in the cytosol. Dgmp Phosphotransferase (EC 2.7.4.12, 2.7.4.8), encoded by mico:GDR74_08170.
- ADP + trdrd <=> dADP + H2O + trdox in the cytosol. 2'-Deoxyadenosine 5'-diphosphate:oxidized-thioredoxin (EC 1.17.4.1), encoded by mkr:MKOR_38700 or miv:C4E04_09005.
- ATP + H+ + dAMP <=> ADP + dADP in the cytosol. Atp:Damp Phosphotransferase (EC 2.7.4.11, 2.7.4.3), encoded by mico:GDR74_11485.
- ATP => cAMP + PPi + H+ in the cytosol. Adenylate Cyclase, Nucleus (EC 4.6.1.1), encoded by rtr:RTCIAT899_CH05850 or mter:4434518_01034 or dpr:Despr_0723 or chel:AL346_17000 or moc:BB934_16345 or met:M446_2813 or moc:BB934_34760 or same:SAMCFNEI73_pA0217 or gei:GEI7407_0335 or rei:IE4771_CH02237 or pmat:BBI11_01925 or sfd:USDA257_c23770 or bof:FQV39_14950 or moc:BB934_18730 or rru:Rru_A1071 or oni:Osc7112_6240 or arp:NIES39_E02730 or oac:Oscil6304_2591 or abac:LuPra_00042 or oac:Oscil6304_5106 or moc:BB934_03130 or bof:FQV39_14725 or mic:Mic7113_1899 or moc:BB934_06280 or mtun:MTUNDRAET4_3141 or mll:B1R94_07340 or moc:BB934_03230 or tpx:Turpa_1736 or lcj:NCTC11976_00532 or ret:RHE_CH02959 or moc:BB934_29670 or rrs:RoseRS_2694 or noh:G5V57_07620 or eah:FA04_09090 or mars:A8C75_00845 or dfl:DFE_0669 or sur:STAUR_0316 or mic:Mic7113_6173 or moc:BB934_04790 or tmo:TMO_3239 or star:G3545_23690 or bgq:X265_12505 or brc:BCCGELA001_31930 or cdq:BOQ54_08500 or tee:Tel_01990 or cser:CCO03_00310 or moc:BB934_38580 or als:DJ013_01845 or niy:FQ775_12095 or azq:G3580_17250 or lmay:DPV73_12440 or moc:BB934_35200 or rle:RL2873 or rga:RGR602_CH00815 or lej:ETW24_02810 or htq:FRZ44_38900 or mic:Mic7113_3581 or rga:RGR602_CH00817 or mmc:Mmcs_1543 or tom:BWR18_03095 or lfs:HFV01_24045 or moc:BB934_18755 or rpon:G3256_03585 or pht:BLM14_11895 or msl:Msil_1887 or rhl:LPU83_pLPU83d0820 or mvq:MYVA_2517 or mamo:A6B35_04745 or mmes:MMSR116_21660 or mic:Mic7113_6168 or lep:Lepto7376_4199 or ter:Tery_3412 or fri:FraEuI1c_6737 or dat:HRM2_24460 or same:SAMCFNEI73_pC1754 or enn:FRE64_03010 or pser:ABRG53_f005 or moc:BB934_24815 or miv:C4E04_01950 or msm:MSMEG_0228 or aba:Acid345_2395 or mag:amb3039 or oxy:HCG48_15465 or bana:BARAN1_1187 or suli:C1J05_06510 or mets:DK389_13105 or eah:FA04_09885 or ead:OV14_a1022 or miv:C4E04_20050 or dsu:Dsui_0696 or phc:BBI08_13460 or mor:MOC_6238 or emx:FKV68_21460 or noh:G5V57_09505 or oxy:HCG48_07820 or mmic:RN08_1798 or moc:BB934_02850 or met:M446_0534 or moc:BB934_06165 or moc:BB934_28650 or rhk:Kim5_CH02247 or pht:BLM14_18440 or moc:BB934_35195 or oni:Osc7112_3985.
- H2O + cAMP => AMP + H+ in the cytosol. Adenosine 3',5'-Phosphate 5'-Nucleotidohydrolase, Nucleus (EC 3.1.4.17, 3.1.4.53), encoded by gba:J421_5144 or svc:STVA_09410 or hdi:HDIA_3074 or sami:SAMIE_1025460.
- GTP => cGMP + PPi + H+ in the cytosol. Guanylate Cyclase, Nucleus (EC 4.6.1.1, 4.6.1.2), encoded by rtr:RTCIAT899_CH05850 or mter:4434518_01034 or dpr:Despr_0723 or chel:AL346_17000 or moc:BB934_16345 or met:M446_2813 or moc:BB934_34760 or same:SAMCFNEI73_pA0217 or gei:GEI7407_0335 or rei:IE4771_CH02237 or pmat:BBI11_01925 or sfd:USDA257_c23770 or bof:FQV39_14950 or moc:BB934_18730 or rru:Rru_A1071 or oni:Osc7112_6240 or arp:NIES39_E02730 or oac:Oscil6304_2591 or abac:LuPra_00042 or oac:Oscil6304_5106 or moc:BB934_03130 or bof:FQV39_14725 or mic:Mic7113_1899 or moc:BB934_06280 or mtun:MTUNDRAET4_3141 or mll:B1R94_07340 or moc:BB934_03230 or tpx:Turpa_1736 or lcj:NCTC11976_00532 or ret:RHE_CH02959 or moc:BB934_29670 or rrs:RoseRS_2694 or noh:G5V57_07620 or eah:FA04_09090 or mars:A8C75_00845 or dfl:DFE_0669 or sur:STAUR_0316 or mic:Mic7113_6173 or moc:BB934_04790 or tmo:TMO_3239 or star:G3545_23690 or bgq:X265_12505 or brc:BCCGELA001_31930 or cdq:BOQ54_08500 or tee:Tel_01990 or cser:CCO03_00310 or moc:BB934_38580 or als:DJ013_01845 or niy:FQ775_12095 or azq:G3580_17250 or lmay:DPV73_12440 or moc:BB934_35200 or rle:RL2873 or rga:RGR602_CH00815 or lej:ETW24_02810 or htq:FRZ44_38900 or mic:Mic7113_3581 or rga:RGR602_CH00817 or mmc:Mmcs_1543 or tom:BWR18_03095 or lfs:HFV01_24045 or moc:BB934_18755 or rpon:G3256_03585 or pht:BLM14_11895 or msl:Msil_1887 or rhl:LPU83_pLPU83d0820 or mvq:MYVA_2517 or mamo:A6B35_04745 or mmes:MMSR116_21660 or mic:Mic7113_6168 or lep:Lepto7376_4199 or ter:Tery_3412 or fri:FraEuI1c_6737 or dat:HRM2_24460 or same:SAMCFNEI73_pC1754 or enn:FRE64_03010 or pser:ABRG53_f005 or moc:BB934_24815 or miv:C4E04_01950 or msm:MSMEG_0228 or aba:Acid345_2395 or mag:amb3039 or oxy:HCG48_15465 or bana:BARAN1_1187 or suli:C1J05_06510 or mets:DK389_13105 or eah:FA04_09885 or ead:OV14_a1022 or miv:C4E04_20050 or dsu:Dsui_0696 or phc:BBI08_13460 or mor:MOC_6238 or emx:FKV68_21460 or noh:G5V57_09505 or oxy:HCG48_07820 or mmic:RN08_1798 or moc:BB934_02850 or met:M446_0534 or moc:BB934_06165 or moc:BB934_28650 or rhk:Kim5_CH02247 or pht:BLM14_18440 or moc:BB934_35195 or oni:Osc7112_3985.
- APS + PPi => Sulfate + ATP in the cytosol. Sulfate Adenylyltransferase (EC 2.7.7.4), encoded by rhz:RHPLAN_51790 or xau:Xaut_1400 or brc:BCCGELA001_32535 or mee:DA075_27050 or brr:C1N80_09495 or bob:GN304_01215 or mdi:METDI3010 or bgq:X265_06795 or bra:BRADO1063 or lne:FZC33_22720.
- ATP + APS <=> 3-phosphoadenylylsulfate + ADP + H+ in the cytosol. Adenylylsulfate Kinase (EC 2.7.1.25), encoded by rhz:RHPLAN_51790 or xau:Xaut_1400 or brc:BCCGELA001_32535 or chel:AL346_04885 or bob:GN304_01215 or bgq:X265_06795 or bra:BRADO1063.
- PRPP + H2O + L-Glutamine => 5-Phosphoribosylamine + PPi + L-Glutamate + H+ in the cytosol. Glutamine Ribosylpyrophosphate 5-Phosphate Amidotransferase (EC 2.4.2.14), encoded by mico:GDR74_10505.
- ATP + Glycine + 5-Phosphoribosylamine => ADP + Phosphate + H+ + GAR in the cytosol. Phosphoribosylglycinamide Synthetase (EC 6.3.4.13), encoded by miv:C4E04_04345.
- 10-Formyltetrahydrofolate + GAR <=> H+ + Tetrahydrofolate + N-Formyl-GAR in the cytosol. Phosphoribosylglycinamide Formyltransferase (EC 2.1.2.2), encoded by npn:JI59_18140 or mico:GDR74_08500.
- 10-Formyltetrahydrofolate + AICAR <=> FAICAR + Tetrahydrofolate in the cytosol. 10-Formyltetrahydrofolate:5'-phosphoribosyl-5-amino-4- (EC 2.1.2.3), encoded by chel:AL346_09015.
- FAICAR => H2O + IMP in the cytosol. IMP 1,2-hydrolase (decyclizing) (EC 2.1.2.3, 3.5.4.10), encoded by chel:AL346_09015.
- IMP + H2O + NAD <=> NADH + H+ + XMP in the cytosol. IMP dehydrogenase (EC 1.1.1.205), encoded by acf:AciM339_0729 or metf:CFE53_00535 or tsl:A3L11_03765 or halb:EKH57_06605 or moc:BB934_26665 or tpz:Tph_c08930.
- XMP + ATP + NH3 => PPi + AMP + GMP + 3 H+ in the cytosol. Gmp Synthetase (EC 6.3.4.1, 6.3.5.2), encoded by moc:BB934_26680 or moc:BB934_13690 or rpm:RSPPHO_02775 or miv:C4E04_17035.
- H2O + GMP <=> Guanosine + Phosphate in the cytosol. 5'-AMP nucleotidase (EC 3.1.3.5), encoded by moc:BB934_23475 or mdv:C5Q96_06450 or lne:FZC33_16840 or hip:CGSHiEE_04680 or stes:MG068_08955.
- ATP + H+ + GMP <=> ADP + GDP in the cytosol. Guanylate Kinase (EC 2.7.4.8), encoded by mico:GDR74_08170.
- H2O + ATP + L-Glutamine + XMP => PPi + AMP + L-Glutamate + 3 H+ + GMP in the cytosol. GMP synthase (EC 6.3.5.2), encoded by moc:BB934_26680 or moc:BB934_13690 or rpm:RSPPHO_02775 or miv:C4E04_17035.
- H2O + XMP => Xanthosine + Phosphate in the cytosol. Xanthosine 5'-Phosphate Phosphohydrolase (EC 3.1.3.5), encoded by moc:BB934_23475 or mdv:C5Q96_06450 or lne:FZC33_16840 or hip:CGSHiEE_04680 or stes:MG068_08955.
- H2O + IMP <=> Inosine + Phosphate in the cytosol. 5'-AMP nucleotidase (EC 3.1.3.5, 3.1.3.99), encoded by moc:BB934_23475 or mdv:C5Q96_06450 or lne:FZC33_16840 or hip:CGSHiEE_04680 or stes:MG068_08955.
- GTP + L-Aspartate + IMP => Phosphate + GDP + 2 H+ + Adenylosuccinate in the cytosol. ADENYLOSUCCINATE-SYNTHASE-RXN (EC 6.3.4.4), encoded by moc:BB934_08360.
- Adenylosuccinate <=> AMP + Fumarate in the cytosol. 6-N-(1,2-dicarboxyethyl)AMP AMP-lyase (EC 4.3.2.2), encoded by mico:GDR74_07980.
- SAICAR <=> Fumarate + AICAR in the cytosol. 6-N-(1,2-Dicarboxyethyl)Amp Amp-Lyase (EC 4.3.2.2), encoded by mico:GDR74_07980.
- H2O + ATP + L-Glutamine + N-Formyl-GAR => 5'-Phosphoribosylformylglycinamidine + ADP + Phosphate + L-Glutamate + H+ in the cytosol. Phosphoribosylformylglycinamidine Synthase (EC 6.3.5.3), encoded by opr:Ocepr_0685 or hco:LOKO_01542.
- ATP + 5'-Phosphoribosylformylglycinamidine <=> ADP + Phosphate + H+ + AIR in the cytosol. Phosphoribosylformylglycinamidine Cyclo-Ligase (EC 6.3.3.1), encoded by miv:C4E04_12490.
- AIR + ATP + H2CO3 => 5-phosphoribosyl-5-carboxyaminoimidazole + ADP + Phosphate + 2 H+ in the cytosol. 5-Amino-1-(5-Phospho-D-Ribosyl)Imidazole:Carbon-Dioxide Ligase (Adp-Forming) (EC 6.3.4.18), encoded by miv:C4E04_17330.
- IDP + ATP <=> ITP + ADP in the cytosol. ATP:IDP phosphotransferase (EC 2.7.4.6), encoded by miv:C4E04_12510.
- H2O + ITP => PPi + 2 H+ + IMP in the cytosol. Inosine 5'-triphosphate pyrophosphohydrolase (EC 3.6.1.-, 3.6.1.19, 3.6.1.8), encoded by tab:CIG75_02640 or mico:GDR74_09585 or moc:BB934_16960 or noh:G5V57_13955 or hco:LOKO_01610 or cst:CLOST_0588.
- =>. ATP:ADP phosphatransferase, encoded by miv:C4E04_12510. Closed in the default model.
- ATP + GDP <=> ADP + GTP in the cytosol. Gdp Phosphotransferase (EC 2.7.4.6), encoded by miv:C4E04_12510.
- dIDP + ATP <=> dITP + ADP in the cytosol. Atp:Didp Phosphotransferase (EC 2.7.4.6), encoded by miv:C4E04_12510.
- H2O + dITP => dIMP + PPi + 2 H+ in the cytosol. 2'-Deoxyinosine-5'-triphosphate pyrophosphohydrolase (EC 3.6.1.-, 3.6.1.19), encoded by tab:CIG75_02640 or moc:BB934_16960 or noh:G5V57_13955 or cst:CLOST_0588.
- H2O + AMP <=> alpha-D-Ribose 5-phosphate + Adenine in the cytosol. Amp Phosphoribohydrolase (EC 3.2.2.4), encoded by kim:G3T16_07930 or paet:NCTC13378_01021 or miv:C4E04_06450.
- PRPP + Adenine => PPi + AMP + H+ in the cytosol. ADENPRIBOSYLTRAN-RXN (EC 2.4.2.7, 2.4.2.8), encoded by mets:DK389_11520 or mico:GDR74_14275 or syf:Synpcc7942_2454.
- H2O + H+ + Adenine <=> NH3 + HYXN in the cytosol. Adenine aminohydrolase (EC 3.5.4.2), encoded by acin:CBP34_04590 or moc:BB934_26505.
- HYXN + H2O + NAD <=> NADH + H+ + XAN in the cytosol. Hypoxanthine:Nad+ Oxidoreductase (EC 1.17.1.4), encoded by pstg:E8M01_20810 or sxi:SXIM_02180 or moc:BB934_04315 or rhz:RHPLAN_22510 or mgo:AFA91_00900 or moc:BB934_04320 or abas:ACPOL_4487 or azl:AZL_c04690 or bsu:BSU32510.
- XAN + H2O + NAD <=> Urate + NADH + H+ in the cytosol. Xanthine Dehydrogenase (EC 1.1.1.204, 1.17.1.4), encoded by pstg:E8M01_20810 or sxi:SXIM_02180 or moc:BB934_04315 or rhz:RHPLAN_22510 or mgo:AFA91_00900 or moc:BB934_04320 or abas:ACPOL_4487 or azl:AZL_c04690 or bsu:BSU32510.
- NADH + O2 + H+ + Urate => H2O + NAD + 5-Hydroxyisourate in the cytosol. Urate,Nadh:Oxygen Oxidoreductase (5-Hydroxyisourate Forming) (EC 1.14.13.113), encoded by gmr:GmarT_00540 or kgy:EHF36_08190.
- 5-Hydroxyisourate + H2O <=> 5-Hydroxy-2-oxo-4-ureido-2,5-dihydro-1H-imidazole-5-carboxylate + H+ in the cytosol. Hydroxyisourate Hydrolase (EC 3.5.2.17), encoded by moc:BB934_20165.
- H2O + O2 + Urate => H2O2 + 5-Hydroxyisourate in the cytosol. URATE-OXIDASE-RXN (EC 1.7.3.3), encoded by sme:SM_b21284.
- PRPP + XAN => PPi + H+ + XMP in the cytosol. Xmp:Pyrophosphate Phosphoribosyltransferase (EC 2.4.2.22, 2.4.2.8), encoded by mets:DK389_11520 or mico:GDR74_12365.
- XAN + Ribose 1-phosphate => Phosphate + Xanthosine in the cytosol. Xanthosine:Orthophosphate Ribosyltransferase (EC 2.4.2.-, 2.4.2.1), encoded by moc:BB934_17390.
- PRPP + HYXN => PPi + H+ + IMP in the cytosol. Hypoxanthine Phosphoribosyltransferase (EC 2.4.2.8), encoded by mets:DK389_11520.
- HYXN + Ribose 1-phosphate => Phosphate + Inosine in the cytosol. Inosine:Phosphate Alpha-D-Ribosyltransferase (EC 2.4.2.1, 2.4.2.15), encoded by moc:BB934_17390.
- HYXN + deoxyribose-1-phosphate => Deoxyinosine + Phosphate in the cytosol. Deoxyinosine:orthophosphate ribosyltransferase (EC 2.4.2.1, 2.4.2.4), encoded by moc:BB934_17390.
- Phosphate + Adenosine <=> Adenine + Ribose 1-phosphate in the cytosol. Purine Nucleoside Phosphorylase (EC 2.4.2.1), encoded by moc:BB934_17390.
- Adenine + deoxyribose-1-phosphate => Phosphate + Deoxyadenosine in the cytosol. Deoxyadenosine:orthophosphate ribosyltransferase (EC 2.4.2.1), encoded by moc:BB934_17390.
- Guanine + Ribose 1-phosphate => Phosphate + Guanosine in the cytosol. Purine Nucleoside Phosphorylase (EC 2.4.2.1, 2.4.2.15), encoded by moc:BB934_17390.
- H2O + ATP => ADP + Phosphate + H+ in the cytosol. 3.6.4.9-RXN (EC 3.6.1.15, 3.6.1.3, 3.6.1.5), encoded by rub:GBA63_18945 or yan:AYJ57_06295 or smi:BN406_04081 or tbh:Tbon_13210 or gps:C427_1952 or mico:GDR74_09585 or mln:A9174_00975 or tth:TT_C1358 or pamn:JCM7685_1377 or rbn:RBXJA2T_18733 or moc:BB934_37450 or scu:SCE1572_24195 or hco:LOKO_01610 or shd:SUTH_00835 or nwr:E3U44_12035 or minf:MESINF_1343 or cmq:B840_02390 or mico:GDR74_07675 or saci:Sinac_7086 or tmo:TMO_2238.
- Allantoin <=> (R)-Allantoin in the cytosol. (S)(+)-Allantoin racemase (EC 5.1.99.3), encoded by mno:Mnod_5914 or cthe:Chro_0965 or meti:DK427_05130.
- ADPribose + H2O => AMP + 2 H+ + ribose-5-phosphate in the cytosol. Adp-Ribose Pyrophosphatase (EC 3.6.1.-, 3.6.1.13, 3.6.1.21), encoded by mno:Mnod_5000 or bbau:AEM51_12750 or ape:APE_2080.1 or ana:all3899 or hyt:HXX25_03230 or rle:RL1593.
- H2O + AMP => Adenosine + Phosphate in the cytosol. 5'-Nucleotidase (EC 3.1.3.5), encoded by moc:BB934_23475 or mdv:C5Q96_06450 or lne:FZC33_16840 or hip:CGSHiEE_04680 or stes:MG068_08955.
- dAMP + H2O => Deoxyadenosine + Phosphate in the cytosol. 2'-Deoxyadenosine 5'-monophosphate phosphohydrolase (EC 3.1.3.5), encoded by moc:BB934_23475 or mdv:C5Q96_06450 or lne:FZC33_16840 or hip:CGSHiEE_04680 or stes:MG068_08955 or fpa:FPR_16530.
- Guanine + PRPP => PPi + H+ + GMP in the cytosol. Diphosphate 5-Phospho-Alpha-D-Ribosyltransferase (EC 2.4.2.22, 2.4.2.7, 2.4.2.8), encoded by mets:DK389_11520 or mico:GDR74_14275 or mico:GDR74_12365 or syf:Synpcc7942_2454.
- (S)-(+)-allantoin + H2O => H+ + Allantoate in the cytosol. Allantoinase (EC 3.5.2.5), encoded by sno:Snov_0218 or haz:A9404_00845 or elq:Ga0102493_11601 or palg:HFP57_14340 or phr:C6569_12400 or pstg:E8M01_19770.
- Allantoate + H2O + 2 H+ <=> Ureidoglycine + CO2 + NH3 in the cytosol. Allantoate deiminase (EC 3.5.3.9), encoded by moc:BB934_10625 or rgi:RGI145_19955 or hdh:G5B40_02305 or azt:TSH58p_25665.
- H2O + GTP => PPi + 2 H+ + GMP in the cytosol. GTP diphosphohydrolase (diphosphate-forming) (EC 3.6.1.19, 3.6.1.8), encoded by tab:CIG75_02640 or mico:GDR74_09585 or moc:BB934_16960 or noh:G5V57_13955 or hco:LOKO_01610 or cst:CLOST_0588.
- 5-Amino-4-imidazolecarboxyamide + PRPP => AICAR + PPi + H+ in the cytosol. 1-(5'-Phosphoribosyl)-5-Amino-4-Imidazolecarboxamide:Pyrophosphate Phosphoribosyltransferase (EC 2.4.2.7), encoded by mico:GDR74_14275 or syf:Synpcc7942_2454.
- H2O + ATP => PPi + AMP + 2 H+ in the cytosol. ATP Pyrophosphatase (EC 3.6.1.8), encoded by mico:GDR74_09585 or hco:LOKO_01610.
- 2',3'-Cyclic GMP + H2O <=> Gp + H+ in the cytosol. 2',3'-Cyclic GMP 3'-nucleotidohydrolase (EC 3.1.4.16), encoded by ova:OBV_40530.
- H2O + Gp => Phosphate + Guanosine in the cytosol. 3'-nucleotidase (GMP) (EC 3.1.3.6), encoded by ova:OBV_40530.
- 2',3'-Cyclic AMP + H2O <=> 3'-AMP + H+ in the cytosol. 2',3'-Cyclic AMP 3'-nucleotidohydrolase (EC 3.1.4.16), encoded by ova:OBV_40530.
- H2O + 3'-AMP => Phosphate + Adenosine in the cytosol. 3'-Adenosine monophosphate phosphohydrolase (EC 3.1.3.6), encoded by ova:OBV_40530.
- Ureidoglycolate <=> Glyoxalate + Urea in the cytosol. Ureidoglycolase (EC 4.3.2.3), encoded by anc:GBB76_14085 or pol:Bpro_1490 or siw:GH266_22805 or pami:JCM7686_3311.
- ATP + APS => AppppA + Sulfate + H+ in the cytosol. APS:ATP adenylyltransferase (EC 2.7.7.53), encoded by mmal:CKJ54_13250 or dma:DMR_24830.
- H2O + AppppA <=> 2 ADP in the cytosol. Bis(5'-Nucleosyl)-Tetraphosphatase (Symmetrical) (EC 3.6.1.41), encoded by oih:OB1223 or bli:BL05112.
- H2O + AppppA <=> ATP + AMP + H+ in the cytosol. P1,P4-Bis(5'-Adenosyl)-Tetraphosphate Adenylohydrolase (EC 3.6.1.17, 3.6.1.61), encoded by tbn:TBH_C0663 or ttn:TTX_1445 or bme:BMEI0941.
- ATP + ADP => Phosphate + H+ + AppppA in the cytosol. ADP:ATP adenylyltransferase (EC 2.7.7.53), encoded by mmal:CKJ54_13250 or dma:DMR_24830.
- ATP + GTP <=> Guanosine 5'-triphosphate,3'-diphosphate + AMP + 2 H+ in the cytosol. Gtp Diphosphokinase (EC 2.7.6.5), encoded by mico:GDR74_08130 or moc:BB934_04000.
- H2O + Guanosine 5'-triphosphate,3'-diphosphate => Phosphate + H+ + Guanosine 3',5'-bis(diphosphate) in the cytosol. Guanosine-5'-Triphosphate,3'-Diphosphate Pyrophosphatase (EC 3.6.1.11, 3.6.1.40), encoded by tav:G4V39_10830 or mico:GDR74_10595 or tid:Thein_0147 or moc:BB934_23335.
- Guanosine 3',5'-bis(diphosphate) + H2O => PPi + GDP in the cytosol. Guanosine-3',5'-bis(diphosphate) 3'-pyrophosphohydrolase (EC 3.1.7.2), encoded by mico:GDR74_08130 or epy:EpC_36140 or moc:BB934_04000.
- XppppX + H2O => H+ + XMP + XTP in the cytosol. P1,P4-Bis(5'-nucleosyl)-tetraphosphate nucleotidohydrolase (EC 3.6.1.17), encoded by tbn:TBH_C0663 or ttn:TTX_1445 or bme:BMEI0941.
- XTP + H2O => PPi + 2 H+ + XMP in the cytosol. XTP pyrophosphohydrolase (EC 3.6.1.-, 3.6.1.19, 3.6.1.66), encoded by tab:CIG75_02640 or moc:BB934_16960 or noh:G5V57_13955 or cst:CLOST_0588.
- GppppG + H2O => GTP + H+ + GMP in the cytosol. Bis(5'-Nucleosyl)-Tetraphosphatase (Asymmetrical) (EC 3.6.1.17), encoded by tbn:TBH_C0663 or ttn:TTX_1445 or bme:BMEI0941.
- H2O + H+ + Guanine => NH3 + XAN in the cytosol. Guanine Deaminase (EC 3.5.4.3), encoded by bof:FQV39_13830 or plq:AA042_21105 or rru:Rru_A0650 or mico:GDR74_12945.
- ADP + 2 H+ + Carbamoylphosphate => ATP + CO2 + NH3 in the cytosol. ATP:carbamate phosphotransferase (EC 2.7.2.2), encoded by vgo:GJW-30_1_01532.
- 5'-Phosphoribosyl-4-carboxy-5-aminoimidazole + ATP + L-Aspartate => ADP + Phosphate + 2 H+ + SAICAR in the cytosol. Phosphoribosylaminoimidazole-Succinocarboxamide Synthetase (EC 6.3.2.6), encoded by pra:PALO_01055 or miv:C4E04_18105.
- 5'-Phosphoribosyl-4-carboxy-5-aminoimidazole => H+ + 5-phosphoribosyl-5-carboxyaminoimidazole in the cytosol. 5-carboxyamino-1-(5-phospho-D-ribosyl)imidazole carboxymutase (EC 5.4.99.18), encoded by mico:GDR74_03970.
- Guanine + deoxyribose-1-phosphate => Phosphate + Deoxyguanosine in the cytosol. Deoxyguanosine:orthophosphate ribosyltransferase (EC 2.4.2.1, 2.4.2.4), encoded by moc:BB934_17390.
- ATP + AMP + H+ <=> 2 ADP in the cytosol. Adenylokinase (EC 2.7.4.3), encoded by mico:GDR74_11485.

Subsystem: Purine metabolism